One subsystem of L_lactis_3A (DriesClose/Validation-PaRMMoSaHN), a genome-scale metabolic model of an organism or community that the file does not name: 7 reactions and 1 gene.

- Glycerol-3-phosphate + Menaquinone 7 → Glycerone-phosphate + mql7 in the cytosol. glycerol-3-phosphate dehydrogenase (menaquinone 7) (EC 1.1.5.3), encoded by EABAIN_06695.
- Glycerol-3-phosphate + Ubiquinone-8 → Glycerone-phosphate + Ubiquinol-8 in the cytosol. sn-glycerol 3-phosphate:ubiquinone-8 oxidoreductase (EC 1.1.5.3), encoded by EABAIN_06695.
- Glycerol-3-phosphate + Menaquinone 8 → Glycerone-phosphate + Menaquinol 8 in the cytosol. glycerol-3-phosphate dehydrogenase (menaquinone-8) (EC 1.1.5.3), encoded by EABAIN_06695.
- Glycerol-3-phosphate + 2-Demethylmenaquinone 8 → Glycerone-phosphate + 2-Demethylmenaquinol 8 in the cytosol. anaerobic glycerol-3-phosphate dehydrogenase (EC 1.1.5.3), encoded by EABAIN_06695.
- Glycerol-3-phosphate + methylmenaquinone 7 → Glycerone-phosphate + methymenaquinol 7 in the cytosol. glycerol-3-phosphate dehydrogenase (methylmenaquinone 7) (EC 1.1.5.3), encoded by EABAIN_06695.
- Glycerol-3-phosphate + Q → Glycerone-phosphate + QH2 in the cytosol. sn-glycerol 3-phosphate:ubiquinone oxidoreductase (EC 1.1.5.3), encoded by EABAIN_06695.
- Glycerol-3-phosphate + Chinone → Glycerone-phosphate + Quinol in the cytosol. sn-glycerol 3-phosphate:quinone oxidoreductase (EC 1.1.5.3), encoded by EABAIN_06695.

Subsystem: nitrate reduction X (dissimilatory, periplasmic)